A KEGG organism pathway
Organism: Corynebacterium diphtheriae 241 (Prokaryotes > Bacteria > Actinomycetota > Corynebacterium)
Genes are placed on KEGG's reference pathway by orthology. The organism may not use every step.

## Reaction sequence 1 (genes listed for only part of it)
1) GTP => Formamidopyrimidine nucleoside triphosphate. GTP + H2O <=> Formamidopyrimidine nucleoside triphosphate (R00428, EC 3.5.4.16). Catalysed by GTP cyclohydrolase IA: folE (CD241_1896).
2) Formamidopyrimidine nucleoside triphosphate => 2,5-Diaminopyrimidine nucleoside triphosphate. Formamidopyrimidine nucleoside triphosphate + H2O <=> 2,5-Diaminopyrimidine nucleoside triphosphate + Formate (R05046, EC 3.5.4.16). Catalysed by GTP cyclohydrolase IA: folE.
3) 2,5-Diaminopyrimidine nucleoside triphosphate <=> 2,5-Diamino-6-(5'-triphosphoryl-3',4'-trihydroxy-2'-oxopentyl)-amino-4-oxopyrimidine (R05048, EC 3.5.4.16). Catalysed by GTP cyclohydrolase IA: folE.
4) 2,5-Diamino-6-(5'-triphosphoryl-3',4'-trihydroxy-2'-oxopentyl)-amino-4-oxopyrimidine => 7,8-Dihydroneopterin 3'-triphosphate. 7,8-Dihydroneopterin 3'-triphosphate + H2O <=> 2,5-Diamino-6-(5'-triphosphoryl-3',4'-trihydroxy-2'-oxopentyl)-amino-4-oxopyrimidine (R04639, EC 3.5.4.16). Catalysed by GTP cyclohydrolase IA: folE.
5) 7,8-Dihydroneopterin 3'-triphosphate => Dihydroneopterin phosphate. Reaction R04638. No gene is listed for this step.
6) Dihydroneopterin phosphate => 7,8-Dihydroneopterin. Reaction R04621. No gene is listed for this step.
7) 7,8-Dihydroneopterin => 6-(Hydroxymethyl)-7,8-dihydropterin. 7,8-Dihydroneopterin <=> Glycolaldehyde + 6-(Hydroxymethyl)-7,8-dihydropterin (R03504, EC 4.1.2.25). Catalysed by 7,8-dihydroneopterin aldolase/epimerase/oxygenase: CD241_1893.
8) 6-(Hydroxymethyl)-7,8-dihydropterin => 6-Hydroxymethyl-7,8-dihydropterin diphosphate. ATP + 6-(Hydroxymethyl)-7,8-dihydropterin <=> AMP + 6-Hydroxymethyl-7,8-dihydropterin diphosphate (R03503, EC 2.7.6.3). Catalysed by 2-amino-4-hydroxy-6-hydroxymethyldihydropteridine diphosphokinase: folK (CD241_1892).
9) From the product of step 7: 6-(Hydroxymethyl)-7,8-dihydropterin => Dihydropteroate. 6-(Hydroxymethyl)-7,8-dihydropterin + 4-Aminobenzoate <=> Dihydropteroate + H2O (R03066, EC 2.5.1.15). Catalysed by dihydropteroate synthase: CD241_1894.
10) From the product of step 8: 6-Hydroxymethyl-7,8-dihydropterin diphosphate => Dihydropteroate. 6-Hydroxymethyl-7,8-dihydropterin diphosphate + 4-Aminobenzoate <=> Diphosphate + Dihydropteroate (R03067, EC 2.5.1.15). Catalysed by dihydropteroate synthase: CD241_1894.
11) Dihydropteroate => Dihydrofolate. ATP + Dihydropteroate + L-Glutamate <=> ADP + Orthophosphate + Dihydrofolate (R02237, EC 6.3.2.12, 6.3.2.17). Catalysed by dihydrofolate synthase / folylpolyglutamate synthase: folC (CD241_1717).
12) Dihydrofolate <=> Tetrahydrofolate. Tetrahydrofolate + NAD+ <=> Dihydrofolate + NADH + H+ (R00936, EC 1.5.1.3). Catalysed by dihydrofolate reductase: CD241_0738. Alternatively: Tetrahydrofolate + NADP+ <=> Dihydrofolate + NADPH + H+ (R00939, EC 1.5.1.3). Catalysed by dihydrofolate reductase: CD241_0738.

## Further reactions
  GTP => 2,5-Diamino-6-(5-phospho-D-ribosylamino)pyrimidin-4(3H)-one. GTP + 4 H2O <=> Formate + 2,5-Diamino-6-(5-phospho-D-ribosylamino)pyrimidin-4(3H)-one + 2 Orthophosphate (R00425, EC 3.5.4.25). Catalysed by 3,4-dihydroxy 2-butanone 4-phosphate synthase / GTP cyclohydrolase II: ribA (CD241_1247).
  GTP => (8S)-3',8-Cyclo-7,8-dihydroguanosine 5'-triphosphate. GTP + S-Adenosyl-L-methionine + Reduced acceptor <=> (8S)-3',8-Cyclo-7,8-dihydroguanosine 5'-triphosphate + 5'-Deoxyadenosine + L-Methionine + Acceptor (R09394, EC 4.1.99.22). Catalysed by GTP 3',8-cyclase: moaA (CD241_0447).
  (8S)-3',8-Cyclo-7,8-dihydroguanosine 5'-triphosphate => Precursor Z. (8S)-3',8-Cyclo-7,8-dihydroguanosine 5'-triphosphate + H2O <=> Precursor Z + Diphosphate (R11372, EC 4.6.1.17). Catalysed by cyclic pyranopterin monophosphate synthase: moaC (CD241_0445).
  Adenylated molybdopterin => Molybdoenzyme molybdenum cofactor. Adenylated molybdopterin + Molybdate <=> Molybdoenzyme molybdenum cofactor + AMP + H2O (R09735, EC 2.10.1.1). Catalysed by molybdopterin molybdotransferase: moeA2 (CD241_0446), moeA1 (CD241_0775).
  7,8-Dihydroneopterin => 7,8-Dihydroxanthopterin. 7,8-Dihydroneopterin + Oxygen <=> 7,8-Dihydroxanthopterin + Formate + Glycolaldehyde (R11037, EC 1.13.11.81). Catalysed by 7,8-dihydroneopterin aldolase/epimerase/oxygenase: CD241_1893.
  7,8-Dihydroneopterin <=> 7,8-Dihydromonapterin (R11073, EC 5.1.99.8). Catalysed by 7,8-dihydroneopterin aldolase/epimerase/oxygenase: CD241_1893.
  Dihydrofolate <=> Folate. Dihydrofolate + NAD+ <=> Folate + NADH + H+ (R02235, EC 1.5.1.3). Catalysed by dihydrofolate reductase: CD241_0738.
  Folate => Tetrahydrofolate. Tetrahydrofolate + 2 NAD+ <=> Folate + 2 NADH + 2 H+ (R00937, EC 1.5.1.3). Catalysed by dihydrofolate reductase: CD241_0738.
  Tetrahydrofolate <=> THF-L-glutamate. ATP + Tetrahydrofolate + L-Glutamate <=> ADP + Orthophosphate + THF-L-glutamate (R00942, EC 6.3.2.17). Catalysed by dihydrofolate synthase / folylpolyglutamate synthase: folC.
  Folate => Tetrahydrofolate. Tetrahydrofolate + 2 NADP+ <=> Folate + 2 NADPH + 2 H+ (R00940, EC 1.5.1.3). Catalysed by dihydrofolate reductase: CD241_0738.
  Dihydrofolate <=> Folate. Dihydrofolate + NADP+ <=> Folate + NADPH + H+ (R02236, EC 1.5.1.3). Catalysed by dihydrofolate reductase: CD241_0738.
  7,8-Dihydrobiopterin => Tetrahydrobiopterin. Tetrahydrobiopterin + NADP+ <=> 7,8-Dihydrobiopterin + NADPH + H+ (R11765, EC 1.5.1.3). Catalysed by dihydrofolate reductase: CD241_0738.
  Chorismate => 4-Amino-4-deoxychorismate. Chorismate + L-Glutamine <=> 4-Amino-4-deoxychorismate + L-Glutamate (R01716, EC 2.6.1.85). Catalysed by para-aminobenzoate synthetase: pabB (CD241_1722).
  4-Amino-4-deoxychorismate => 4-Aminobenzoate. 4-Amino-4-deoxychorismate <=> 4-Aminobenzoate + Pyruvate (R05553, EC 4.1.3.38). Catalysed by 4-amino-4-deoxychorismate lyase: CD241_1826.
  THF-polyglutamate <=> THF-polyglutamate. ATP + THF-polyglutamate(n) + L-Glutamate <=> ADP + Orthophosphate + THF-polyglutamate(n+1) (R04241, EC 6.3.2.17). Catalysed by dihydrofolate synthase / folylpolyglutamate synthase: folC.

## Compounds on the reference map, across all species
GTP; Tetrahydrofolate; 5-Phospho-alpha-D-ribose 1-diphosphate; 4-Hydroxybenzoate; Chorismate; Glycolaldehyde; Dihydrobiopterin; Tetrahydrobiopterin; Dihydrofolate; Folate; 4-Aminobenzoate; Sepiapterin; Dihydropteroate; 5,6,7,8-Tetrahydromethanopterin; 6-(Hydroxymethyl)-7,8-dihydropterin; 2,5-Diamino-6-(5-phospho-D-ribosylamino)pyrimidin-4(3H)-one; Pyrimidodiazepine; 7,8-Dihydrobiopterin; THF-polyglutamate; 6-Pyruvoyltetrahydropterin; 6-Lactoyl-5,6,7,8-tetrahydropterin; 6-Hydroxymethyl-7,8-dihydropterin diphosphate; 7,8-Dihydroneopterin; 7,8-Dihydroneopterin 3'-triphosphate; Formamidopyrimidine nucleoside triphosphate; 2,5-Diaminopyrimidine nucleoside triphosphate; Molybdopterin; Dihydroneopterin phosphate; Neopterin; 7,8-Dihydromethanopterin; 2,5-Diamino-6-(5'-triphosphoryl-3',4'-trihydroxy-2'-oxopentyl)-amino-4-oxopyrimidine; Biopterin; THF-L-glutamate; 4-Amino-4-deoxychorismate; 4a-Hydroxytetrahydrobiopterin; 7-Cyano-7-carbaguanine; 7-Aminomethyl-7-carbaguanine; Molybdoenzyme molybdenum cofactor; Precursor Z; Tetrahydrosarcinapterin; Adenylated molybdopterin; Guanylyl molybdenum cofactor; 6-Carboxy-5,6,7,8-tetrahydropterin; 7-Carboxy-7-carbaguanine; L-threo-Tetrahydrobiopterin; 4-(beta-D-Ribofuranosyl)aniline 5'-phosphate; N-[(7,8-Dihydropterin-6-yl)methyl]-4-(beta-D-ribofuranosyl)aniline 5'-phosphate; 7,8-Dihydroneopterin 2'-phosphate; 7,8-Dihydroneopterin 2',3'-cyclic phosphate; 5,6,7,8-Tetrahydromonapterin; 7,8-Dihydromonapterin; 7,8-Dihydroxanthopterin; 7,8-Dihydromonapterin 3'-triphosphate; 4-(beta-D-Ribofuranosyl)phenol 5'-phosphate; (8S)-3',8-Cyclo-7,8-dihydroguanosine 5'-triphosphate; Cytidylyl molybdenum cofactor; Thio-molybdenum cofactor; 6-(1'-Hydroxy-2'-oxopropyl)-tetrahydropterin

This pathway is Folate biosynthesis - Corynebacterium diphtheriae 241.
KEGG pathway cdp00790
Class: Metabolism > Metabolism of cofactors and vitamins

## Related pathways
  Purine metabolism; Phenylalanine, tyrosine and tryptophan biosynthesis; One carbon pool by folate; Methane metabolism
